Valine, leucine and isoleucine degradation in Yarrowia lipolytica
Subsystem of Genome-scale model of Yarrowia lipolytica W29 (yhong075-sketch/iyali26_gem), a genome-scale metabolic model of Yarrowia lipolytica. It holds 19 reactions and 16 genes.

1. 4-methyl-2-oxopentanoate dehydrogenase (R1968), EC 1.2.1.-, 1.2.4.4, 1.8.1.4, 2.3.1.-
   NAD + coenzyme A + 4-methyl-2-oxopentanoate → NADH + carbon dioxide + 3-methylbutanoyl-CoA  (mitochondria)
   Genes: YALI1_D11159g [YALI1D11159g] and YALI1_F07630g [YALI1F07630g] and YALI1_D26360g [YALI1D26360g] and YALI1_D30866g [YALI1D30866g]
   Rhea 25177, 25178; KEGG R01651; MetaNetX MNXR188585

2. 3-methylbutanoyl-CoA dehydrogenase; (R1971), EC 1.3.8.4
   FAD + 3-methylbutanoyl-CoA → FADH2 + 3-methylcrotonyl-CoA  (mitochondria)
   Genes: COBRAProtein982 [YALI0D12573g]

3. 3-methylcrotonyl-CoA carboxylase (R1972), EC 6.4.1.4
   ATP + bicarbonate + 3-methylcrotonyl-CoA + H+_p+1 → phosphate + ADP + 3-methylglutaconyl-CoA  (mitochondria)
   Genes: YALI1_B19217g [YALI1B19217g]

4. 3-methylglutaconyl-CoA dehydratase (R1973), EC 4.2.1.18
   H2O + 3-methylglutaconyl-CoA → 3-hydroxy-3-methylglutaryl-CoA  (mitochondria)
   MetaNetX MNXR198835

5. 3-methyl-2-oxopentanoate dehydrogenase (R1969), EC 1.2.1.-, 1.2.4.4, 1.8.1.4, 2.3.1.-
   NAD + 3-methyl-2-oxobutanoate + coenzyme A → NADH + carbon dioxide + 2-methylpropanoyl-CoA  (mitochondria)
   Genes: YALI1_D11159g [YALI1D11159g] and YALI1_F07630g [YALI1F07630g] and YALI1_D26360g [YALI1D26360g] and YALI1_D30866g [YALI1D30866g]
   Rhea 13997, 13998; KEGG R01210; MetaNetX MNXR188587

6. (S)3-methyl-2-oxopentanoate dehydrogenase (R1970), EC 1.2.1.-, 1.2.4.4, 1.8.1.4, 2.3.1.-
   NAD + coenzyme A + (S)-3-methyl-2-oxopentanoate + H+_p+1 → NADH + carbon dioxide + (S)-2-methylbutanoyl-CoA  (mitochondria)
   Genes: YALI1_D11159g [YALI1D11159g] and YALI1_F07630g [YALI1F07630g] and YALI1_D26360g [YALI1D26360g] and YALI1_D30866g [YALI1D30866g]
   MetaNetX MNXR145676

7. 2-methylpropanoyl-CoA:(acceptor) 2,3-oxidoreductase (R2117), EC 1.3.8.7, 1.3.8.1, 1.3.8.5, 1.3.99.-
   FAD [cytoplasm] + 2-Methylpropanoyl-CoA [cytoplasm] ⇌ FADH2 [mitochondria] + 2-Methylprop-2-enoyl-CoA [cytoplasm]
   Genes: YALI1_D19252g [YALI1D19252g]
   KEGG R02661; MetaNetX MNXR107648

8. (S)-3-Hydroxyisobutyryl-CoA hydro-lyase (R2116), EC 4.2.1.17
   H2O + 2-Methylprop-2-enoyl-CoA → (S)-3-Hydroxyisobutyryl-CoA  (cytoplasm)
   Genes: YALI1_B14044g [YALI1B14044g]
   MetaNetX MNXR151688

9. (S)-3-Hydroxyisobutyryl-CoA hydrolase (R2115), EC 3.1.2.4
   H2O + (S)-3-Hydroxyisobutyryl-CoA → H+_p+1 + coenzyme A + (S)-3-Hydroxyisobutyrate  (cytoplasm)
   MetaNetX MNXR151623

10. 3-Methylbutanoyl-CoA:(acceptor) 2,3-oxidoreductase (R2082), EC 1.3.8.7, 1.3.8.4, 1.3.99.3, 1.3.99.10
   FAD + 3-Methylbutanoyl-CoA + 4 H+_p+1 → FADH2 + 3-Methylcrotonyl-CoA  (cytoplasm)
   Genes: COBRAProtein1003 [YALI1E15555g]
   KEGG R04095; MetaNetX MNXR192634

11. 3-Hydroxy-2-methylpropanoate:NAD+ oxidoreductase (R2114), EC 1.1.1.31
   NAD + (S)-3-Hydroxyisobutyrate → H+_p+1 + NADH + (S)-Methylmalonate semialdehyde  (cytoplasm)
   Genes: YALI1_F03883g [YALI1F03883g]
   Rhea 31275, 31276; KEGG R05066; MetaNetX MNXR100553

12. (S)-Methylmalonate semialdehyde:NAD+ oxidoreductase (R2074), EC 1.2.1.3
   H2O + NAD + (S)-Methylmalonate semialdehyde → NADH + Methylmalonate  (cytoplasm)
   Genes: YALI1_B02194g [YALI1B02194g] or YALI1_C04093g [YALI1C04093g] or COBRAProtein147 [YALI1E00588g] or YALI1_F31215g [YALI1F31215g]
   MetaNetX MNXR105358

13. NO NAME (R2076)
   coenzyme A + Methylmalonate → 3 H+_p+1 + H2O + (R)-Methylmalonyl-CoA  (cytoplasm)

14. (R)-Methylmalonyl-CoA CoA-carbonylmutase (R2075), EC 5.4.99.2
   (R)-Methylmalonyl-CoA → Succinyl-CoA  (cytoplasm)
   Rhea 22888, 22889; KEGG R00833; MetaNetX MNXR188435

15. (S)3-methyl-2-oxopentanoate (R2281), EC 1.2.4.4, 1.8.1.4, 2.3.1.-
   coenzyme A + (S)-3-methyl-2-oxopentanoate → carbon dioxide + m2057  (cytoplasm)
   Genes: YALI1_D11159g [YALI1D11159g] and YALI1_F07630g [YALI1F07630g] and YALI1_D26360g [YALI1D26360g] and YALI1_D30866g [YALI1D30866g]
   MetaNetX MNXR145676

16. (S)-2-methylbutanoyl-CoA:acceptor 2,3-oxidoreductase (R2282), EC 1.3.8.7, 1.3.8.1, 1.3.8.5
   m2057 ⇌ m2058  (cytoplasm)
   Genes: YALI1_D19252g [YALI1D19252g]
   KEGG R03172; MetaNetX MNXR108000

17. (2S,3S)-3-Hydroxy-2-methylbutanoyl-CoA hydro-liase (R2283), EC 4.2.1.17, 4.2.1.150
   H2O + m2058 → m2059  (cytoplasm)
   Genes: COBRAProtein1058 [YALI0B10406g]
   Rhea 31119, 31120; KEGG R04204; MetaNetX MNXR198620

18. (2S,3S)-3-hydroxy-2-methylbutanoyl-CoA:NAD+ oxidoreductase (R2284), EC 1.1.1.35
   NAD + m2059 → NADH + m2060  (cytoplasm)
   MetaNetX MNXR179988

19. Acetyl-CoA:propanoyl-CoA 2-C-acetyltransferase; 2-methylacetoacetyl-CoA thiolase (R2285), EC 2.3.1.16
   coenzyme A + m2060 → acetyl-CoA + Propanoyl-CoA  (cytoplasm)
   Genes: COBRAProtein1059 [YALI0E18568g]